A KEGG organism pathway
Organism: Neisseria meningitidis M04-240196 (serogroup B) (Prokaryotes > Bacteria > Betaproteobacteria > Neisseria)
Derived from the reference map by orthology, which does not show that the pathway is active here.

[Reaction sequence 1]
Step 1: L-Glutamate => N-Acetyl-L-glutamate. Acetyl-CoA + L-Glutamate <=> CoA + N-Acetyl-L-glutamate (R00259, EC 2.3.1.1). Catalysed by glutamate N-acetyltransferase / amino-acid N-acetyltransferase: argJ (NMBM04240196_1941); amino-acid N-acetyltransferase: argA (NMBM04240196_1814).
Step 2: N-Acetyl-L-glutamate => N-Acetyl-L-glutamate 5-phosphate. ATP + N-Acetyl-L-glutamate <=> ADP + N-Acetyl-L-glutamate 5-phosphate (R02649, EC 2.7.2.8). Catalysed by acetylglutamate kinase: argB (NMBM04240196_1089).
Step 3: N-Acetyl-L-glutamate 5-phosphate => N-Acetyl-L-glutamate 5-semialdehyde. N-Acetyl-L-glutamate 5-semialdehyde + Orthophosphate + NADP+ <=> N-Acetyl-L-glutamate 5-phosphate + NADPH + H+ (R03443, EC 1.2.1.38). Catalysed by N-acetyl-gamma-glutamyl-phosphate reductase: argC (NMBM04240196_1721).
Step 4: N-Acetyl-L-glutamate 5-semialdehyde => N-Acetylornithine. N-Acetylornithine + 2-Oxoglutarate <=> N-Acetyl-L-glutamate 5-semialdehyde + L-Glutamate (R02283, EC 2.6.1.11). Catalysed by acetylornithine/N-succinyldiaminopimelate aminotransferase: argD (NMBM04240196_0835).
Step 5: N-Acetylornithine <=> L-Ornithine. N-Acetylornithine + L-Glutamate <=> L-Ornithine + N-Acetyl-L-glutamate (R02282, EC 2.3.1.35). Catalysed by glutamate N-acetyltransferase / amino-acid N-acetyltransferase: argJ.

[Reaction sequence 2]
Step 1: Carbamoyl phosphate + L-Ornithine => L-Citrulline. Carbamoyl phosphate + L-Ornithine <=> Orthophosphate + L-Citrulline (R01398, EC 2.1.3.3). Catalysed by ornithine carbamoyltransferase: argF (NMBM04240196_0656).
Step 2: L-Citrulline + L-Aspartate => N-(L-Arginino)succinate. ATP + L-Citrulline + L-Aspartate <=> AMP + Diphosphate + N-(L-Arginino)succinate (R01954, EC 6.3.4.5). Catalysed by argininosuccinate synthase: argG (NMBM04240196_2068).
Step 3: N-(L-Arginino)succinate => L-Arginine + Fumarate. N-(L-Arginino)succinate <=> Fumarate + L-Arginine (R01086, EC 4.3.2.1). Catalysed by argininosuccinate lyase: argH (NMBM04240196_1530).

[Reaction sequence 3 (genes listed for only part of it)]
Step 1: Ammonia => L-Glutamine. ATP + L-Glutamate + Ammonia <=> ADP + Orthophosphate + L-Glutamine (R00253, EC 6.3.1.2). Catalysed by glutamine synthetase: glnA (NMBM04240196_0369).
Step 2: L-Glutamine => Carbamoyl phosphate. 2 ATP + L-Glutamine + HCO3- + H2O <=> 2 ADP + Orthophosphate + L-Glutamate + Carbamoyl phosphate (R00575, EC 6.3.5.5). Catalysed by carbamoyl-phosphate synthase large subunit: carB (NMBM04240196_1795); carbamoyl-phosphate synthase small subunit: carA (NMBM04240196_1789).
Step 3: Carbamoyl phosphate => L-Citrulline. Reaction R01398 (argF), as in step 1 of reaction sequence 2.
Step 4: L-Citrulline => N-(L-Arginino)succinate. Reaction R01954 (argG), as in step 2 of reaction sequence 2.
Step 5: N-(L-Arginino)succinate => L-Arginine. Reaction R01086 (argH), as in step 3 of reaction sequence 2.
Step 6: L-Arginine => CO2 + Ammonia. Reaction R13308. No gene is listed for this step.

[Further reactions]
- L-Glutamate <=> Ammonia. L-Glutamate + NAD+ + H2O <=> 2-Oxoglutarate + Ammonia + NADH + H+ (R00243, EC 1.4.1.2). Catalysed by glutamate dehydrogenase: gluD (NMBM04240196_0733).
- L-Glutamate <=> Ammonia. L-Glutamate + NADP+ + H2O <=> 2-Oxoglutarate + Ammonia + NADPH + H+ (R00248, EC 1.4.1.4). Catalysed by glutamate dehydrogenase (NADP+): gdhA (NMBM04240196_0525).
- L-Glutamine => Ammonia. L-Glutamine + H2O <=> L-Glutamate + Ammonia (R00256, EC 6.3.5.5). Catalysed by carbamoyl-phosphate synthase large subunit: carB; carbamoyl-phosphate synthase small subunit: carA.
- 2-Oxoglutarate => L-Glutamate. L-Alanine + 2-Oxoglutarate <=> Pyruvate + L-Glutamate (R00258, EC 2.6.1.2). Catalysed by alanine-synthesizing transaminase: NMBM04240196_0736.
- 2-Oxoglutarate => L-Glutamate. L-Aspartate + 2-Oxoglutarate <=> Oxaloacetate + L-Glutamate (R00355, EC 2.6.1.1). Catalysed by aspartate aminotransferase: aspC (NMBM04240196_1625).

Name of this pathway: Arginine biosynthesis - Neisseria meningitidis M04-240196 (serogroup B)
KEGG pathway nmq00220
Class: Metabolism > Amino acid metabolism

[Modules complete in this genome]
- Ornithine biosynthesis, glutamate => ornithine (M00028)
- Arginine biosynthesis, ornithine => arginine (M00844)
